A_putredinis (behzadk/ParaGEM): Fatty Acid Metabolism
Organism: an organism or community that the file does not name
4 reactions.
The model file names no subsystems; reactions are grouped by the subsystem or pathway that their identifiers have in BiGG, VMH, KEGG or MetaCyc, so a group may be only a fragment of its pathway.

- 3 H+ + Malonyl-CoA + 2 NADPH + Octanoate (n-C8:0) -> CO2 + CoA + Decanoate (n-C10:0) + H2O + 2 NADP+ in the cytosol. Fatty acid synthase  n C100 (EC 2.3.1.85), no gene assigned.
- H2O + Phosphatidylethanolamine (dihexadecanoyl, n-C16:0) -> 2-Acyl-sn-glycero-3-phosphoethanolamine (n-C16:0) + H+ + Hexadecanoate (n-C16:0) in the cytosol. PLIPA1E160 (EC 3.1.1.32), no gene assigned.
- H2O + Phosphatidylethanolamine (dioctadecanoyl, n-C18:0) -> 2-Acyl-sn-glycero-3-phosphoethanolamine (n-C18:0) + H+ + Octadecanoate (n-C18:0) in the cytosol. PLIPA1E180 (EC 3.1.1.32), no gene assigned.
- 3 H+ + Malonyl-CoA + 2 NADPH + Octadecanoate (n-C18:0) -> CO2 + CoA + H2O + 2 NADP+ + Arachidic acid in the cytosol. FAS200, no gene assigned.